Valine, leucine and isoleucine degradation in Gardnerella vaginalis
Subsystem of 2702.165 (emmamglass/Gardnerella_Pangenome), a genome-scale metabolic model of Gardnerella vaginalis. It holds 4 reactions and 3 genes.
The model file names no subsystems; reactions are grouped by the subsystem or pathway that their identifiers have in BiGG, VMH, KEGG or MetaCyc, so a group may be only a fragment of its pathway.
Gene identifiers with a prefix, such as gvh:HMPREF9231_0304, appear to be sequence matches in KEGG and can belong to other species.

- H2CO3 + ATP + Propionyl-CoA → D-methylmalonyl-CoA + ADP + Phosphate + H+ in the cytosol. Propionyl-Coa Carboxylase (EC 6.4.1.3), encoded by gvh:HMPREF9231_0304 or gvg:HMPREF0421_21230.
- 2-Oxoglutarate + L-Valine ⇌ L-Glutamate + 3-Methyl-2-oxobutanoate in the cytosol. Valine Transaminase (EC 2.6.1.42, 2.6.1.6), encoded by gva:HMPREF0424_0858.
- 2-Oxoglutarate + L-Isoleucine ⇌ 3MOP + L-Glutamate in the cytosol. Isoleucine Transaminase (EC 2.6.1.42), encoded by gva:HMPREF0424_0858.
- 2-Oxoglutarate + L-Leucine ⇌ 4MOP + L-Glutamate in the cytosol. BRANCHED-CHAINAMINOTRANSFERLEU-RXN (EC 2.6.1.42, 2.6.1.6, 2.6.1.67), encoded by gva:HMPREF0424_0858.